One subsystem of The Consensus Genome-Scale Metabolic Model of Yeast (hongzhonglu/digital_cell_course), a genome-scale metabolic model of Saccharomyces cerevisiae S288C: 4 reactions and 3 genes.

- 3-aminopropanal + H2O + NAD → beta-alanine + 2 H+ + NADH in the cytoplasm. aldehyde dehydrogenase (3-aminopropanal, NAD) (EC 1.2.1.3), encoded by HFD1 [YMR110C] or ALD3 [YMR169C] or ALD2 [YMR170C]. PMID 12586697.
- 2-oxoglutarate + beta-alanine ⇌ L-glutamate + 3-oxopropanoate in the cytoplasm. beta-alanine:2-oxoglutarate aminotransferase (EC 2.6.1.19, 2.6.1.55), no gene assigned. metabolites observed in metabolomics data (PR #156)
- CoA + NAD + 3-oxopropanoate → acetyl-CoA + CO2 + NADH in the cytoplasm. 3-Oxopropanoate:NAD+ oxidoreductase (decarboxylating, CoA-acetylating) (EC 1.2.1.-, 1.2.1.18, 1.2.1.27), no gene assigned. metabolites observed in metabolomics data (PR #156)
- CoA + NADP(+) + 3-oxopropanoate → acetyl-CoA + CO2 + NADPH in the cytoplasm. 3-Oxopropanoate:NADP+ oxidoreductase (decarboxylating, CoA-acetylating) (EC 1.2.1.-, 1.2.1.18), no gene assigned. metabolites observed in metabolomics data (PR #156)

Genes: HFD1, ALD3, ALD2

Subsystem: Beta-alanine metabolism